One subsystem of test_functions (tlawrence3/Tasmanian-Devil), a genome-scale metabolic model of Saccharomyces cerevisiae S288C: 7 reactions and 7 genes.
The model file names no subsystems; reactions are grouped by the subsystem or pathway that their identifiers have in BiGG, VMH, KEGG or MetaCyc, so a group may be only a fragment of its pathway.

- D Glucose 6 phosphate => 6 phospho D glucono 1 5 lactone in the endoplasmic reticulum. Glucose 6 phosphate dehydrogenase  endoplasmic reticulum (EC 1.1.1.363, 1.1.1.49), no gene assigned.
- D Glucose 6 phosphate <=> beta D glucose 6 phosphate in the cytosol. Glucose 6 phosphate isomerase (EC 5.1.3.15, 5.3.1.9), encoded by PGI1.
- alpha D Ribose 5 phosphate <=> D Ribulose 5 phosphate in the cytosol. Ribose-5-phosphate isomerase (EC 5.3.1.6), encoded by RKI1.
- D Ribulose 5 phosphate <=> D Xylulose 5 phosphate in the cytosol. Ribulose 5-phosphate 3-epimerase (EC 5.1.3.1), encoded by RPE1.
- alpha D Ribose 5 phosphate + D Xylulose 5 phosphate <=> Glyceraldehyde 3 phosphate + Sedoheptulose 7 phosphate in the cytosol. Transketolase (EC 2.2.1.1), encoded by TKL2 or TKL1.
- Glyceraldehyde 3 phosphate + Sedoheptulose 7 phosphate <=> D Erythrose 4 phosphate + D Fructose 6 phosphate in the cytosol. Transaldolase (EC 2.2.1.2), encoded by TAL1 or NQM1.
- D Erythrose 4 phosphate + D Xylulose 5 phosphate <=> D Fructose 6 phosphate + Glyceraldehyde 3 phosphate in the cytosol. Transketolase (EC 2.2.1.1), encoded by TKL1 or TKL2.

Subsystem: Pentose phosphate pathway